Cardiolipin Biosynthesis CL(10:0/11:0/a-13:0/21:0) (SMP0176153)

Organism: Homo sapiens
Category: Metabolic

Reactions among these elements:
1. Dihydroxyacetone phosphate + NADH => Glycerol 3-phosphate + NAD; enzyme: Glycerol-3-phosphate dehydrogenase [NAD(+)], cytoplasmic (GPD1)
2. Decanoyl-CoA + Glycerol 3-phosphate => Coenzyme A + LysoPA(10:0/0:0); enzyme: Glycerol-3-phosphate acyltransferase (GPAM), glycerol-3-phosphate acyltransferase

Proteins:
Glycerol-3-phosphate dehydrogenase [NAD(+)], cytoplasmic (GPD1, P21695); 1-Acyl-sn-glycerol-3-phosphate acyltransferase epsilon (AGPAT5, Q9NUQ2); Phosphatidate cytidylyltransferase 2 (CDS2, O95674); CDP-diacylglycerol--glycerol-3-phosphate 3-phosphatidyltransferase, mitochondrial (PGS1, Q32NB8); Phosphatidylglycerophosphatase and protein-tyrosine phosphatase 1 (PTPMT1, Q8WUK0); Cardiolipin synthase (CRLS1, Q9UJA2)

Metabolites:
Cytidine monophosphate; Cytidine triphosphate; Decanoyl-CoA; Dihydroxyacetone phosphate; Glycerol 3-phosphate; LysoPA(10:0/0:0); NAD; NADH; PG(16:0/16:0); Undecanoyl-CoA

Summary:
Cardiolipin (CL) is an important component of the inner mitochondrial membrane where it constitutes about 20% of the total lipid composition. It is essential for the optimal function of numerous enzymes that are involved in mitochondrial energy metabolism (Wikipedia). Cardiolipin biosynthesis occurs mainly in the mitochondria, but there also exists an alternative synthesis route for CDP-diacylglycerol that takes place in the endoplasmic reticulum. This second route may supplement this pathway. All membrane-localized enzymes are coloured dark green in the image. First, dihydroxyacetone phosphate (or glycerone phosphate) from glycolysis is used by the cytosolic enzyme glycerol-3-phosphate dehydrogenase [NAD(+)] to synthesize sn-glycerol 3-phosphate. Second, the mitochondrial outer membrane enzyme glycerol-3-phosphate acyltransferase esterifies an acyl-group to the sn-1 position of sn-glycerol 3-phosphate to form 1-acyl-sn-glycerol 3-phosphate (lysophosphatidic acid or LPA). Third, the enzyme 1-acyl-sn-glycerol-3-phosphate acyltransferase converts LPA into phosphatidic acid (PA or 1,2-diacyl-sn-glycerol 3-phosphate) by esterifying an acyl-group to the sn-2 position of the glycerol backbone. PA is then transferred to the inner mitochondrial membrane to continue cardiolipin synthesis. Fourth, magnesium-dependent phosphatidate cytidylyltransferase catalyzes the conversion of PA into CDP-diacylglycerol. Fifth, CDP-diacylglycerol--glycerol-3-phosphate 3-phosphatidyltransferase synthesizes phosphatidylglycerophosphate (PGP). Sixth, phosphatidylglycerophosphatase and protein-tyrosine phosphatase dephosphorylates PGP to form phosphatidylglycerol (PG). Last, cardiolipin synthase catalyzes the synthesis of cardiolipin by transferring a phosphatidyl group from a second CDP-diacylglycerol to PG. It requires a divalent metal cation cofactor.

References:
PMID 16678169, PMID 21173190, PMID 22409430, PMID 18238778, PMID 16460752, PMID 24549054, PMID 7772607, PMID 14702039, PMID 17974005